Tetracycline biosynthesis in Frateuria aurantia (strain ATCC 33424 / DSM 6220 / NBRC 3245 / NCIMB 13370)
Subsystem of Path2Models BMID000000140422, a genome-scale metabolic model of Frateuria aurantia (strain ATCC 33424 / DSM 6220 / NBRC 3245 / NCIMB 13370). It holds 1 reaction and 4 genes.
The model assigns no subsystems; reactions are grouped by the KEGG pathway of their KEGG reaction, so a group may be only a fragment of its pathway. Arrows are two-way because the pipeline did not curate directions.

reaction | equation | compartment | EC | gene rule | PMID
Acetyl-CoA:carbon-dioxide ligase (ADP-forming) | H(+) + malonyl-CoA(5-) + ADP + phosphate ⇌ acetyl-CoA(4-) + ATP + bicarbonate | intracellular | 6.4.1.2 | Fraau_0707 or Fraau_0919 or Fraau_2937 or Fraau_2938 | -

Genes: Fraau_0707, Fraau_0919, Fraau_2937, Fraau_2938